Other Amino Acid Metabolism in Mycobacterium tuberculosis
Subsystem of Mycobacterium tuberculosis iNJ661v (igemuoftATG/fba-database), a genome-scale metabolic model of Mycobacterium tuberculosis. It holds 24 reactions and 15 genes.

1. acetylornithine deacetylase, EC 3.5.1.14, 3.5.1.16
   H2O + N2-Acetyl-L-ornithine → Ornithine + Acetate  (cytosol)

2. amidase, EC 3.5.1.4
   acetamide + H2O → Acetate + Ammonium  (cytosol)
   Genes: amiA2 [Rv2363]

3. choline dehydrogenase, EC 1.1.1, 1.1.1.1
   Choline + Nicotinamide-adenine-dinucleotide → Nicotinamide-adenine-dinucleotide-reduced + Betaine-aldehyde + H  (cytosol)

4. betaine aldehyde dehydrogenase, EC 1.2.1.8
   H2O + Betaine-aldehyde + Nicotinamide-adenine-dinucleotide → Glycine-betaine + 2 H + Nicotinamide-adenine-dinucleotide-reduced  (cytosol)

5. D Alanine Oxidase, EC 1.4.3.19, 1.4.3.3
   O2 + H2O + D-Alanine → Pyruvate + Hydrogen-peroxide + Ammonium  (cytosol)
   Genes: aao [Rv1905c]

6. formate dehydrogenase, EC 1.2.1.2
   Formate + Nicotinamide-adenine-dinucleotide → Nicotinamide-adenine-dinucleotide-reduced + CO2  (cytosol)
   Genes: fdhD [Rv2899c]  and  fdhF [Rv2900c]

7. homoserine O succinyltransferase, EC 2.3.1.46
   L-Homoserine + Succinyl-CoA → Coenzyme-A + O-Succinyl-L-homoserine  (cytosol)

8. L methionine S oxide reductase, EC 1.8.4.13, 1.8.4.14
   Reduced-thioredoxin + L-Methionine-Sulfoxide → L-Methionine + Oxidized-thioredoxin + H2O  (cytosol)
   Genes: msrA [Rv0137c]

9. Phosphoadenosine phosphosulfate reductase
   Reduced-thioredoxin + 3-Phosphoadenylyl-sulfate ⇌ Sulfite + Adenosine-3-5-bisphosphate + Oxidized-thioredoxin + 2 H  (cytosol)
   Genes: cysH [Rv2392]

10. 3 5 bisphosphate nucleotidase, EC 3.1.3.7, 3.1.3.97
   H2O + Adenosine-3-5-bisphosphate → Phosphate + AMP  (cytosol)

11. sulfite reductase NADPH2, EC 1.8.1.2
   3 H2O + 3 Nicotinamide-adenine-dinucleotide-phosphate + Hydrogen-sulfide ⇌ 3 Nicotinamide-adenine-dinucleotide-phosphate-reduced + Sulfite + 5 H  (cytosol)

12. L methionine R sulfoxide reductase, EC 1.8.4.14
   L-methionine-R-sulfoxide + Reduced-thioredoxin → L-Methionine + Oxidized-thioredoxin + H2O  (cytosol)
   Genes: msrB [Rv2674]

13. NH4OH dissociation
   H + Ammonium-hydroxide ⇌ H2O + Ammonium  (cytosol)

14. phosphoglucosamine mutase, EC 5.4.2.10
   D-Glucosamine-1-phosphate ⇌ D-Glucosamine-6-phosphate  (cytosol)

15. phenylalanine transaminase, EC 2.6.1.1, 2.6.1.5, 2.6.1.57
   2-Oxoglutarate + L-Phenylalanine ⇌ Phenylpyruvate + L-Glutamate  (cytosol)

16. tryptophan transaminase, EC 2.6.1.27
   2-Oxoglutarate + L-Tryptophan ⇌ Indolepyruvate + L-Glutamate  (cytosol)

17. tyrosine transaminase, EC 2.6.1.1, 2.6.1.5, 2.6.1.57
   2-Oxoglutarate + L-Tyrosine ⇌ 3-4-Hydroxyphenyl-pyruvate + L-Glutamate  (cytosol)

18. Sulfate adenyltransferase, EC 2.7.7.4
   H2O + ATP + Sulfate + GTP → GDP + Adenosine-5-phosphosulfate + Diphosphate + Phosphate  (cytosol)
   Genes: cysD [Rv1285]  and  Rv1286

19. selenocysteine lyase
   Selenocysteine + Dithiothreitol → Selenide + Oxidized-dithiothreitol + H + L-Alanine  (cytosol)
   Genes: csd [Rv1464]

20. L alanine dehydrogenase, EC 1.4.1.1
   H2O + Nicotinamide-adenine-dinucleotide + L-Alanine → Pyruvate + H + Nicotinamide-adenine-dinucleotide-reduced + Ammonium  (cytosol)
   Genes: ald [Rv2780]

21. g glutamyltransferase, EC 2.3.2.2
   Reduced-glutathione + L-Alanine → 5-L-Glutamyl-L-alanine + Cys-Gly  (cytosol)
   Genes: ggtA [Rv0773c]  and  ggtB [Rv2394]

22. alanyl aminopeptidase cys gly, EC 3.4.11.1, 3.4.11.2, 3.4.11.23
   H2O + Cys-Gly → L-Cysteine + Glycine  (cytosol)
   Genes: pepN [Rv2467]

23. 2 succinyl 6 hydroxy 2 4 cyclohexadiene 1 carboxylate synthase
   Succinate-semialdehyde-thiamin-diphosphate-anion + Isochorismate → Thiamine-diphosphate + Pyruvate + 2-Succinyl-6-hydroxy-2-4-cyclohexadiene-1-carboxylate  (cytosol)
   Genes: menD [Rv0555]

24. L  tartrate dehydratase, EC 4.2.1.32
   L-tartrate → H2O + Oxaloacetate  (cytosol)